Cardiolipin Biosynthesis CL(i-13:0/16:0/i-19:0/a-21:0) (SMP0235602)

Organism: Homo sapiens
Category: Metabolite Pathway / Metabolic

Description
Cardiolipin (CL) is an important component of the inner mitochondrial membrane where it constitutes about 20% of the total lipid composition. It is essential for the optimal function of numerous enzymes that are involved in mitochondrial energy metabolism (Wikipedia). Cardiolipin biosynthesis occurs mainly in the mitochondria, but there also exists an alternative synthesis route for CDP-diacylglycerol that takes place in the endoplasmic reticulum. This second route may supplement this pathway. All membrane-localized enzymes are coloured dark green in the image. First, dihydroxyacetone phosphate (or glycerone phosphate) from glycolysis is used by the cytosolic enzyme glycerol-3-phosphate dehydrogenase [NAD(+)] to synthesize sn-glycerol 3-phosphate. Second, the mitochondrial outer membrane enzyme glycerol-3-phosphate acyltransferase esterifies an acyl-group to the sn-1 position of sn-glycerol 3-phosphate to form 1-acyl-sn-glycerol 3-phosphate (lysophosphatidic acid or LPA). Third, the enzyme 1-acyl-sn-glycerol-3-phosphate acyltransferase converts LPA into phosphatidic acid (PA or 1,2-diacyl-sn-glycerol 3-phosphate) by esterifying an acyl-group to the sn-2 position of the glycerol backbone. PA is then transferred to the inner mitochondrial membrane to continue cardiolipin synthesis. Fourth, magnesium-dependent phosphatidate cytidylyltransferase catalyzes the conversion of PA into CDP-diacylglycerol. Fifth, CDP-diacylglycerol--glycerol-3-phosphate 3-phosphatidyltransferase synthesizes phosphatidylglycerophosphate (PGP). Sixth, phosphatidylglycerophosphatase and protein-tyrosine phosphatase dephosphorylates PGP to form phosphatidylglycerol (PG). Last, cardiolipin synthase catalyzes the synthesis of cardiolipin by transferring a phosphatidyl group from a second CDP-diacylglycerol to PG. It requires a divalent metal cation cofactor.

Reactions among these elements
1. Dihydroxyacetone phosphate + NADH => Glycerol 3-phosphate + NAD; catalyst: Glycerol-3-phosphate dehydrogenase [NAD(+)], cytoplasmic (GPD1)
2. Isotridecanoyl-CoA + Glycerol 3-phosphate => Coenzyme A + LysoPA(i-13:0/0:0); catalyst: Glycerol-3-phosphate acyltransferase (GPAM)

Proteins
Glycerol-3-phosphate dehydrogenase [NAD(+)], cytoplasmic (GPD1, P21695); 1-Acyl-sn-glycerol-3-phosphate acyltransferase epsilon (AGPAT5, Q9NUQ2); Phosphatidate cytidylyltransferase 2 (CDS2, O95674); CDP-diacylglycerol--glycerol-3-phosphate 3-phosphatidyltransferase, mitochondrial (PGS1, Q32NB8); Phosphatidylglycerophosphatase and protein-tyrosine phosphatase 1 (PTPMT1, Q8WUK0); Cardiolipin synthase (CRLS1, Q9UJA2); Glycerol-3-phosphate acyltransferase

Genes in the diagram
GPAM

Metabolites
CDP-DG(i-19:0/a-21:0); Coenzyme A; Cytidine monophosphate; Cytidine triphosphate; Dihydroxyacetone phosphate; Glycerol 3-phosphate; Hydrogen Ion; Isotridecanoyl-CoA; LysoPA(i-13:0/0:0); NAD; NADH; PG(16:0/16:0); Phosphate; Pyrophosphate; Water

References
PMID 16678169, PMID 21173190, PMID 22409430, PMID 18238778, PMID 16460752, PMID 24549054, PMID 7772607, PMID 14702039, PMID 17974005